One subsystem of 2026724.0 (lanl/friendlyNets), a genome-scale metabolic model of Chloroflexota bacterium: 4 reactions and 12 genes.
The model file names no subsystems; reactions are grouped by the subsystem or pathway that their identifiers have in BiGG, VMH, KEGG or MetaCyc, so a group may be only a fragment of its pathway.

1. 2-phenylacetamide amidohydrolase, EC 3.5.1.4
   2-Phenylacetamide + H2O + H+ <=> PACT + NH3  (cytosol)
   Genes: UCD98362.1

2. acetaldehyde:NAD+ oxidoreductase (CoA-acetylating), EC 1.2.1.10
   Acetaldehyde + NAD + CoA <=> NADH + Acetyl-CoA + H+  (cytosol)
   Genes: UCE00535.1 or UCD98308.1 or UCD98444.1 or UCD97932.1

3. L-phenylalanine carboxy-lyase (phenylethylamine-forming), EC 4.1.1.28, 4.1.1.53
   L-Phenylalanine + H+ => Phenethylamine + CO2  (cytosol)
   Genes: UCD98740.1 or UCE01154.1 or UCE00690.1

4. L-Phenylalanine:2-oxoglutarate aminotransferase, EC 2.6.1.1, 2.6.1.5, 2.6.1.57
   2-Oxoglutarate + L-Phenylalanine <=> Phenylpyruvate + L-Glutamate  (cytosol)
   Genes: UCD99797.1 or UCD97548.1 or UCE00610.1 or UCD98811.1

Subsystem: Phenylalanine metabolism